Faecalibacterium prausnitzii A2 165 (maitevs/proyecto_redes): Citric Acid Cycle
Organism: Faecalibacterium prausnitzii
6 reactions and 6 genes.
The model file names no subsystems; reactions are grouped by the subsystem or pathway that their identifiers have in BiGG, VMH, KEGG or MetaCyc, so a group may be only a fragment of its pathway.

1. Aconitase (ACONT), EC 4.2.1.3
   Citrate <=> Isocitrate  (cytosol)

2. Isocitrate Dehydrogenase (NADP) (ICDHy)
   Isocitrate + NADP+ => 2-Oxoglutarate + CO2 + NADPH  (cytosol)
   Genes: 411483.3.541_7.peg

3. Oxaloacetate synthase, reversible (OAASr)
   Citrate + CoA + H+ <=> Acetyl-CoA + H2O + Oxaloacetate  (cytosol)
   Genes: 411483.3.604.peg

4. ITP oxaloacetate carboxy lyase adding ITP phosphoenolpyruvate forming, irreversible (OAACLi)
   ITP(3-) + Oxaloacetate => CO2 + IDP(3-) + Phosphoenolpyruvate  (cytosol)
   Genes: g.1372.peg.2439

5. Succinate dehydrogenase (SUCD1), EC 1.3.5.1
   FAD + Succinate + H+ <=> FADH2 + Fumarate  (cytosol)
   Genes: (unknown gene and g.1372.peg.1759 and unknown gene) or g.1372.peg.921

6. Fumarase (FUM), EC 4.2.1.2
   Fumarate + H2O <=> (S)-Malate  (cytosol)
   Genes: 411483.3.2737_34.peg

Genes: 411483.3.541_7.peg, 411483.3.2737_34.peg, 411483.3.604.peg, g.1372.peg.1759, g.1372.peg.921, g.1372.peg.2439